Glycerophospholipid metabolism in Campylobacter jejuni subsp jejuni IA3902
Subsystem of AGORA2 Campylobacter jejuni subsp jejuni IA3902, a genome-scale metabolic model of Campylobacter jejuni subsp jejuni IA3902, version 2.01. It holds 136 reactions and 34 genes.

1. S-adenosylhomocysteine nucleosidase (AHCYSNS), EC 3.2.2.9
   S-Adenosyl-L-homocysteine + H2O => Adenine + S-Ribosyl-L-homocysteine  (cytosol)

2. 14-methyl-hexa-decanoyl-ACP[acyl-carrier-protein] transferase (AIHPDCOATA), EC 2.3.1.180
   14-methyl-hexa-decanoyl-ACP + CoA <=> acyl carrier protein + fa12coa,Anteiso-C17:0 CoA Anteisoheptadecanoyl-CoA  (cytosol)
   Genes: CJSA_RS00590 or WP_002851630.1

3. 2-methylbutanoyl-CoA[acyl-carrier-protein] transferase (2MBCOATA), EC 2.3.1.180
   2-methylbutanoyl-CoA(4-) + acyl carrier protein <=> 2-methylbutanoyl-ACP,2-methylbutyryl-ACP + CoA  (cytosol)
   Genes: CJSA_RS00590 or WP_002851630.1

4. 12-methyl-tetra-decanoyl-ACP[acyl-carrier-protein] transferase (AIPDCOATA), EC 2.3.1.180
   12-methyl-tetra-decanoyl-ACP + CoA <=> acyl carrier protein + fa4coa,Anteiso-C15:0 CoA Anteisopentadecanoyl-CoA  (cytosol)
   Genes: CJSA_RS00590 or WP_002851630.1

5. 2-methylpropionyl-CoA[acyl-carrier-protein] transferase (IBCOATA), EC 2.3.1.180
   acyl carrier protein + isobutyryl-CoA(4-) <=> 2-methylpropionyl-ACP,isobutyryl-ACP + CoA  (cytosol)
   Genes: WP_002851630.1 or CJSA_RS00590

6. 14-methyl-pentadecanoyl-ACP[acyl-carrier-protein] transferase (IHDCOATA), EC 2.3.1.180
   14-methyl-pentadecanoyl-ACP + CoA <=> acyl carrier protein + fa6coa,Iso-C16:0 CoA Isohexadecanoyl-CoA  (cytosol)
   Genes: WP_002851630.1 or CJSA_RS00590

7. 15-methyl-hexa-decanoyl-ACP[acyl-carrier-protein] transferase (IHPDCOATA), EC 2.3.1.180
   15-methyl-hexa-decanoyl-ACP + CoA <=> acyl carrier protein + fa11coa, Iso-C17:0 CoA Isoheptadecanoyl-CoA  (cytosol)
   Genes: WP_002851630.1 or CJSA_RS00590

8. 13-methyl-tetra-decanoyl-ACP[acyl-carrier-protein] transferase (IPDCOATA), EC 2.3.1.180
   13-methyl-tetra-decanoyl-ACP + CoA <=> acyl carrier protein + fa3coa,Iso-C15:0 CoA Isopentadecanoyl-CoA  (cytosol)
   Genes: CJSA_RS00590 or WP_002851630.1

9. 12-methyl-tridecanoyl-ACP[acyl-carrier-protein] transferase (ITDCOATA), EC 2.3.1.180
   12-methyl-tridecanoyl-ACP + CoA <=> acyl carrier protein + fa1coa,Iso-C14:0 CoA Isotetradecanoyl-CoA  (cytosol)
   Genes: CJSA_RS00590 or WP_002851630.1

10. 3-methylbutanoyl-CoA[acyl-carrier-protein] transferase (IVCOATA), EC 2.3.1.180
   acyl carrier protein + Isovaleryl-CoA <=> 3-methylbutanoyl-ACP,isovaleryl-ACP + CoA  (cytosol)
   Genes: CJSA_RS00590 or WP_002851630.1

11. Malonyl CoAacyl carrier protein S malonyltransferase (MACPMT)
   acyl carrier protein + Malonyl-CoA => CoA + Malonyl-[acyl-carrier protein]  (cytosol)
   Genes: WP_002851630.1 or CJSA_RS00590

12. hexadecanoyl-ACP[acyl-carrier-protein] transferase (PMTCOATA), EC 2.3.1.180
   CoA + Palmitoyl-ACP (n-C16:0ACP) <=> acyl carrier protein + Palmitoyl-CoA (n-C16:0CoA)  (cytosol)
   Genes: CJSA_RS00590 or WP_002851630.1

13. stearyl-ACP[acyl-carrier-protein] transferase (STCOATA), EC 2.3.1.180
   CoA + Octadecanoyl-ACP (n-C18:0ACP) <=> acyl carrier protein + Stearoyl-CoA (n-C18:0CoA)  (cytosol)
   Genes: WP_002851630.1 or CJSA_RS00590

14. tetradecanoyl-ACP[acyl-carrier-protein] transferase (TDCOATA), EC 2.3.1.180
   CoA + Myristoyl-ACP (n-C14:0ACP) <=> acyl carrier protein + Tetradecanoyl-CoA (n-C14:0CoA)  (cytosol)
   Genes: CJSA_RS00590 or WP_002851630.1

15. myristoyl-1-acylglycerol-3-phosphate O-acyltransferase (ACOAAGPAT140), EC 2.3.1.51
   1-tetradecanoyl-sn-glycerol 3-phosphate + Tetradecanoyl-CoA (n-C14:0CoA) => CoA + 1,2-ditetradecanoyl-sn-glycerol 3-phosphate  (cytosol)
   Genes: WP_002867672.1 or CJSA_RS02590

16. CDP-diacylglycerol synthetase (n-C14:0) (DASYN140), EC 2.7.7.41
   CTP + H+ + 1,2-ditetradecanoyl-sn-glycerol 3-phosphate => CDP-1,2-ditetradecanoylglycerol + Diphosphate  (cytosol)
   Genes: WP_002869557.1 or CJSA_RS06690

17. Phosphatidylglycerol synthase (n-C14:0) (PGSA140), EC 2.7.8.5
   CDP-1,2-ditetradecanoylglycerol + Glycerol 3-phosphate => CMP + H+ + Phosphatidylglycerophosphate (ditetradecanoyl, n-C14:0)  (cytosol)
   Genes: CJSA_RS05310 or WP_002853053.1

18. phosphatidylglycerol phosphate phosphatase (n-C14:0) (PGPP140), EC 3.1.3.27
   H2O + Phosphatidylglycerophosphate (ditetradecanoyl, n-C14:0) => Phosphatidylglycerol (ditetradecanoyl, n-C14:0) + phosphate  (cytosol)
   Genes: WP_002851418.1 or CJSA_RS07920

19. Phosphatidylserine syntase (n-C14:0) (PSSA140), EC 2.7.8.8
   CDP-1,2-ditetradecanoylglycerol + L-serine => CMP + H+ + phosphatidylserine (ditetradecanoyl, n-C14:0)  (cytosol)
   Genes: WP_002859122.1 or CJSA_RS05545

20. Phosphatidylserine decarboxylase (n-C14:0) (PSD140), EC 4.1.1.65
   H+ + phosphatidylserine (ditetradecanoyl, n-C14:0) => CO2 + phosphatidylethanolamine (ditetradecanoyl, n-C14:0)  (cytosol)
   Genes: CJSA_RS04205 or WP_002859121.1

21. stearoyl-1-acylglycerol-3-phosphate O-acyltransferase (ACOAAGPAT180), EC 2.3.1.51
   1-octadecanoyl-sn-glycerol 3-phosphate + Stearoyl-CoA (n-C18:0CoA) => CoA + 1,2-dioctadecanoyl-sn-glycerol 3-phosphate  (cytosol)
   Genes: WP_002867672.1 or CJSA_RS02590

22. CDP-diacylglycerol synthetase (n-C18:0) (DASYN180), EC 2.7.7.41
   CTP + H+ + 1,2-dioctadecanoyl-sn-glycerol 3-phosphate => CDP-1,2-dioctadecanoylglycerol + Diphosphate  (cytosol)
   Genes: CJSA_RS06690 or WP_002869557.1

23. Phosphatidylglycerol synthase (n-C18:0) (PGSA180), EC 2.7.8.5
   CDP-1,2-dioctadecanoylglycerol + Glycerol 3-phosphate => CMP + H+ + Phosphatidylglycerophosphate (dioctadecanoyl, n-C18:0)  (cytosol)
   Genes: WP_002853053.1 or CJSA_RS05310

24. phosphatidylglycerol phosphate phosphatase (n-C18:0) (PGPP180), EC 3.1.3.27
   H2O + Phosphatidylglycerophosphate (dioctadecanoyl, n-C18:0) => Phosphatidylglycerol (dioctadecanoyl, n-C18:0) + phosphate  (cytosol)
   Genes: WP_002851418.1 or CJSA_RS07920

25. stearoyl-cardiolipin synthase (CLPNS180), EC 2.7.8.-
   2 Phosphatidylglycerol (dioctadecanoyl, n-C18:0) <=> cardiolipin (tetraoctadecanoyl, n-C18:0) + Glycerol  (cytosol)

26. anteisoheptadecanoyl-cardiolipin synthase (CLPNSAI17), EC 2.7.8.-
   2 Phosphatidylglycerol (14-methyl-hexadecanoyl, anteiso-C17) <=> cardiolipin (14-methyl-hexadecanoyl, anteiso-C17) + Glycerol  (cytosol)

27. isoheptadecanoyl-cardiolipin synthase (CLPNSI17), EC 2.7.8.-
   2 Phosphatidylglycerol (15-methyl-hexadecanoyl, iso-C17) <=> cardiolipin (15-methyl-hexadecanoyl, iso-C17) + Glycerol  (cytosol)

28. Phosphatidylserine syntase (n-C18:0) (PSSA180), EC 2.7.8.8
   CDP-1,2-dioctadecanoylglycerol + L-serine => CMP + H+ + phosphatidylserine (dioctadecanoyl, n-C18:0)  (cytosol)
   Genes: WP_002859122.1 or CJSA_RS05545

29. Phosphatidylserine decarboxylase (n-C18:0) (PSD180), EC 4.1.1.65
   H+ + phosphatidylserine (dioctadecanoyl, n-C18:0) => CO2 + phosphatidylethanolamine (dioctadecanoyl, n-C18:0)  (cytosol)
   Genes: CJSA_RS04205 or WP_002859121.1

30. palmitoyl-1-acylglycerol-3-phosphate O-acyltransferase (ACOAAGPAT160), EC 2.3.1.51
   1-hexadecanoyl-sn-glycerol 3-phosphate + Palmitoyl-CoA (n-C16:0CoA) => CoA + 1,2-dihexadecanoyl-sn-glycerol 3-phosphate  (cytosol)
   Genes: WP_002867672.1 or CJSA_RS02590

31. CDP-diacylglycerol synthetase (n-C16:0) (DASYN160), EC 2.7.7.41
   CTP + H+ + 1,2-dihexadecanoyl-sn-glycerol 3-phosphate => CDP-1,2-dihexadecanoylglycerol + Diphosphate  (cytosol)
   Genes: CJSA_RS06690 or WP_002869557.1

32. Phosphatidylglycerol synthase (n-C16:0) (PGSA160), EC 2.7.8.5
   CDP-1,2-dihexadecanoylglycerol + Glycerol 3-phosphate => CMP + H+ + Phosphatidylglycerophosphate (dihexadecanoyl, n-C16:0)  (cytosol)
   Genes: CJSA_RS05310 or WP_002853053.1

33. phosphatidylglycerol phosphate phosphatase (n-C16:0) (PGPP160), EC 3.1.3.27
   H2O + Phosphatidylglycerophosphate (dihexadecanoyl, n-C16:0) => Phosphatidylglycerol (dihexadecanoyl, n-C16:0) + phosphate  (cytosol)
   Genes: CJSA_RS07920 or WP_002851418.1

34. Phosphatidylserine syntase (n-C16:0) (PSSA160), EC 2.7.8.8
   CDP-1,2-dihexadecanoylglycerol + L-serine => CMP + H+ + phosphatidylserine (dihexadecanoyl, n-C16:0)  (cytosol)
   Genes: WP_002859122.1 or CJSA_RS05545

35. Phosphatidylserine decarboxylase (n-C16:0) (PSD160), EC 4.1.1.65
   H+ + phosphatidylserine (dihexadecanoyl, n-C16:0) => CO2 + phosphatidylethanolamine (dihexadecanoyl, n-C16:0)  (cytosol)
   Genes: WP_002859121.1 or CJSA_RS04205

36. isotetradecanoyl-1-acylglycerol-3-phosphate O-acyltransferase (ACOAAGPATI14), EC 2.3.1.51
   1-isotetradecanoyl-sn-glycerol 3-phosphate (12-methyl-tridecanoyl, iso-C14) + fa1coa,Iso-C14:0 CoA Isotetradecanoyl-CoA => CoA + H+ + 1,2-diisotetradecanoyl-sn-glycerol 3-phosphate (12-methyl-tridecanoyl, iso-C14)  (cytosol)
   Genes: WP_002867672.1 or CJSA_RS02590

37. isotetradecanoyl-phosphatidate cytidylyltransferase (DASYNI14), EC 2.7.7.41
   CTP + H+ + 1,2-diisotetradecanoyl-sn-glycerol 3-phosphate (12-methyl-tridecanoyl, iso-C14) => CDP-1,2-diisotetradecanoylglycerol (12-methyl-tridecanoyl, iso-C14) + Diphosphate  (cytosol)
   Genes: CJSA_RS06690 or WP_002869557.1

38. isotetradecanoyl-CDPdiacylglycerolsn-glycerol-3-phosphate 3-phosphatidyltransferase (PGSAI14), EC 2.7.8.5
   CDP-1,2-diisotetradecanoylglycerol (12-methyl-tridecanoyl, iso-C14) + Glycerol 3-phosphate => CMP + H+ + Phosphatidylglycerophosphate (12-methyltridecanoyl, iso-C14)  (cytosol)
   Genes: CJSA_RS05310 or WP_002853053.1

39. isotetradecanoyl-Phosphatidylglycerophosphate phosphohydrolase (PGPPI14), EC 3.1.3.27
   H2O + Phosphatidylglycerophosphate (12-methyltridecanoyl, iso-C14) => Phosphatidylglycerol (12-methyltridecanoyl, iso-C14) + phosphate  (cytosol)
   Genes: WP_002851418.1 or CJSA_RS07920

40. isotetradecanoyl-CDPdiacylglycerol-serine O-phosphatidyltransferase (PSSAI14), EC 2.7.8.8
   CDP-1,2-diisotetradecanoylglycerol (12-methyl-tridecanoyl, iso-C14) + L-serine => CMP + H+ + Phosphatidylserine (12-methyl-tridecanoyl, iso-C14)  (cytosol)
   Genes: WP_002859122.1 or CJSA_RS05545

41. isotetradecanoyl-phosphatidylserine decarboxylase (PSDI14), EC 4.1.1.65
   H+ + Phosphatidylserine (12-methyl-tridecanoyl, iso-C14) => CO2 + Phosphatidylethanolamine (12-methyl-tridecanoyl, iso-C14)  (cytosol)
   Genes: CJSA_RS04205 or WP_002859121.1

42. isotetradecanoyl-glycerol-3-phosphate O-acyltransferase (G3PATI14), EC 2.3.1.15
   Glycerol 3-phosphate + H+ + fa1coa,Iso-C14:0 CoA Isotetradecanoyl-CoA => 1-isotetradecanoyl-sn-glycerol 3-phosphate (12-methyl-tridecanoyl, iso-C14) + CoA  (cytosol)
   Genes: WP_014516693.1 or (CJSA_RS01750 and CJSA_RS01610)

43. isopentadecanoyl-1-acylglycerol-3-phosphate O-acyltransferase (ACOAAGPATI15), EC 2.3.1.51
   1-isopentadecanoyl-sn-glycerol 3-phosphate (13-methyl-tetradecanoyl, iso-C15) + fa3coa,Iso-C15:0 CoA Isopentadecanoyl-CoA => CoA + H+ + 1,2-diisopentadecanoyl-sn-glycerol 3-phosphate (13-methyl-tetradecanoyl, iso-C15)  (cytosol)
   Genes: CJSA_RS02590 or WP_002867672.1

44. isopentadecanoyl-phosphatidate cytidylyltransferase (DASYNI15), EC 2.7.7.41
   CTP + H+ + 1,2-diisopentadecanoyl-sn-glycerol 3-phosphate (13-methyl-tetradecanoyl, iso-C15) => CDP-1,2-diisopentadecanoylglycerol (13-methyl-tetradecanoyl, iso-C15) + Diphosphate  (cytosol)
   Genes: WP_002869557.1 or CJSA_RS06690

45. isopentadecanoyl-CDPdiacylglycerolsn-glycerol-3-phosphate 3-phosphatidyltransferase (PGSAI15), EC 2.7.8.5
   CDP-1,2-diisopentadecanoylglycerol (13-methyl-tetradecanoyl, iso-C15) + Glycerol 3-phosphate => CMP + H+ + Phosphatidylglycerophosphate (13-methyltetradecanoyl, iso-C15)  (cytosol)
   Genes: CJSA_RS05310 or WP_002853053.1

46. isopentadecanoyl-Phosphatidylglycerophosphate phosphohydrolase (PGPPI15), EC 3.1.3.27
   H2O + Phosphatidylglycerophosphate (13-methyltetradecanoyl, iso-C15) => Phosphatidylglycerol (13-methyltetradecanoyl, iso-C15) + phosphate  (cytosol)
   Genes: WP_002851418.1 or CJSA_RS07920

47. isopentadecanoyl-CDPdiacylglycerol-serine O-phosphatidyltransferase (PSSAI15), EC 2.7.8.8
   CDP-1,2-diisopentadecanoylglycerol (13-methyl-tetradecanoyl, iso-C15) + L-serine => CMP + H+ + Phosphatidylserine (13-methyl-tetradecanoyl, iso-C15)  (cytosol)
   Genes: WP_002859122.1 or CJSA_RS05545

48. isopentadecanoyl-phosphatidylserine decarboxylase (PSDI15), EC 4.1.1.65
   H+ + Phosphatidylserine (13-methyl-tetradecanoyl, iso-C15) => CO2 + Phosphatidylethanolamine (13-methyl-tetradecanoyl, iso-C15)  (cytosol)
   Genes: CJSA_RS04205 or WP_002859121.1

49. isopentadecanoyl-glycerol-3-phosphate O-acyltransferase (G3PATI15), EC 2.3.1.15
   Glycerol 3-phosphate + H+ + fa3coa,Iso-C15:0 CoA Isopentadecanoyl-CoA => 1-isopentadecanoyl-sn-glycerol 3-phosphate (13-methyl-tetradecanoyl, iso-C15) + CoA  (cytosol)
   Genes: WP_014516693.1 or (CJSA_RS01610 and CJSA_RS01750)

50. isoheptadecanoyl-1-acylglycerol-3-phosphate O-acyltransferase (ACOAAGPATI17), EC 2.3.1.51
   1-isoheptadecanoyl-sn-glycerol 3-phosphate (15-methyl-hexadecanoyl, iso-C17) + fa11coa, Iso-C17:0 CoA Isoheptadecanoyl-CoA => CoA + 1,2-diisoheptadecanoyl-sn-glycerol 3-phosphate (15-methyl-hexadecanoyl, iso-C17)  (cytosol)
   Genes: WP_002867672.1 or CJSA_RS02590

51. isoheptadecanoyl-phosphatidate cytidylyltransferase (DASYNI17), EC 2.7.7.41
   CTP + H+ + 1,2-diisoheptadecanoyl-sn-glycerol 3-phosphate (15-methyl-hexadecanoyl, iso-C17) => CDP-1,2-diisoheptadecanoylglycerol (15-methyl-hexadecanoyl, iso-C17) + Diphosphate  (cytosol)
   Genes: WP_002869557.1 or CJSA_RS06690

52. isoheptadecanoyl-CDPdiacylglycerolsn-glycerol-3-phosphate 3-phosphatidyltransferase (PGSAI17), EC 2.7.8.5
   CDP-1,2-diisoheptadecanoylglycerol (15-methyl-hexadecanoyl, iso-C17) + Glycerol 3-phosphate => CMP + H+ + Phosphatidylglycerophosphate (15-methyl-hexadecanoyl, iso-C17)  (cytosol)
   Genes: WP_002853053.1 or CJSA_RS05310

53. isoheptadecanoyl-Phosphatidylglycerophosphate phosphohydrolase (PGPPI17), EC 3.1.3.27
   H2O + Phosphatidylglycerophosphate (15-methyl-hexadecanoyl, iso-C17) => Phosphatidylglycerol (15-methyl-hexadecanoyl, iso-C17) + phosphate  (cytosol)
   Genes: CJSA_RS07920 or WP_002851418.1

54. isoheptadecanoyl-CDPdiacylglycerol-serine O-phosphatidyltransferase (PSSAI17), EC 2.7.8.8
   CDP-1,2-diisoheptadecanoylglycerol (15-methyl-hexadecanoyl, iso-C17) + L-serine => CMP + H+ + Phosphatidylserine (15-methyl-hexadecanoyl, iso-C17)  (cytosol)
   Genes: WP_002859122.1 or CJSA_RS05545

55. isoheptadecanoyl-phosphatidylserine decarboxylase (PSDI17), EC 4.1.1.65
   H+ + Phosphatidylserine (15-methyl-hexadecanoyl, iso-C17) => CO2 + Phosphatidylethanolamine (15-methyl-hexadecanoyl, iso-C17)  (cytosol)
   Genes: CJSA_RS04205 or WP_002859121.1

56. isoheptadecanoyl-glycerol-3-phosphate O-acyltransferase (G3PATI17), EC 2.3.1.15
   Glycerol 3-phosphate + fa11coa, Iso-C17:0 CoA Isoheptadecanoyl-CoA => 1-isoheptadecanoyl-sn-glycerol 3-phosphate (15-methyl-hexadecanoyl, iso-C17) + CoA  (cytosol)
   Genes: WP_014516693.1 or (CJSA_RS01610 and CJSA_RS01750)

57. isohexadecanoyl-1-acylglycerol-3-phosphate O-acyltransferase (ACOAAGPATI16), EC 2.3.1.51
   1-isohexadecanoyl-sn-glycerol 3-phosphate (14-methyl-pentadecanoyl, iso-C16) + fa6coa,Iso-C16:0 CoA Isohexadecanoyl-CoA => CoA + H+ + 1,2-diisohexadecanoyl-sn-glycerol 3-phosphate (14-methyl-pentadecanoyl, iso-C16)  (cytosol)
   Genes: CJSA_RS02590 or WP_002867672.1

58. isohexadecanoyl-phosphatidate cytidylyltransferase (DASYNI16), EC 2.7.7.41
   CTP + H+ + 1,2-diisohexadecanoyl-sn-glycerol 3-phosphate (14-methyl-pentadecanoyl, iso-C16) => CDP-1,2-diisohexadecanoylglycerol (14-methyl-pentadecanoyl, iso-C16) + Diphosphate  (cytosol)
   Genes: WP_002869557.1 or CJSA_RS06690

59. isohexadecanoyl-CDPdiacylglycerolsn-glycerol-3-phosphate 3-phosphatidyltransferase (PGSAI16), EC 2.7.8.5
   CDP-1,2-diisohexadecanoylglycerol (14-methyl-pentadecanoyl, iso-C16) + Glycerol 3-phosphate => CMP + H+ + Phosphatidylglycerophosphate (14-methylpentadecanoyl, iso-C16)  (cytosol)
   Genes: CJSA_RS05310 or WP_002853053.1

60. isohexadecanoyl-Phosphatidylglycerophosphate phosphohydrolase (PGPPI16), EC 3.1.3.27
   H2O + Phosphatidylglycerophosphate (14-methylpentadecanoyl, iso-C16) => Phosphatidylglycerol (14-methylpentadecanoyl, iso-C16) + phosphate  (cytosol)
   Genes: CJSA_RS07920 or WP_002851418.1

61. isohexadecanoyl-CDPdiacylglycerol-serine O-phosphatidyltransferase (PSSAI16), EC 2.7.8.8
   CDP-1,2-diisohexadecanoylglycerol (14-methyl-pentadecanoyl, iso-C16) + L-serine => CMP + H+ + Phosphatidylserine (14-methyl-pentadecanoyl, iso-C16)  (cytosol)
   Genes: CJSA_RS05545 or WP_002859122.1

62. isohexadecanoyl-phosphatidylserine decarboxylase (PSDI16), EC 4.1.1.65
   H+ + Phosphatidylserine (14-methyl-pentadecanoyl, iso-C16) => CO2 + Phosphatidylethanolamine (14-methyl-pentadecanoyl, iso-C16)  (cytosol)
   Genes: CJSA_RS04205 or WP_002859121.1

63. isohexadecanoyl-glycerol-3-phosphate O-acyltransferase (G3PATI16), EC 2.3.1.15
   Glycerol 3-phosphate + H+ + fa6coa,Iso-C16:0 CoA Isohexadecanoyl-CoA => 1-isohexadecanoyl-sn-glycerol 3-phosphate (14-methyl-pentadecanoyl, iso-C16) + CoA  (cytosol)
   Genes: WP_014516693.1 or (CJSA_RS01750 and CJSA_RS01610)

64. anteisopentadecanoyl-1-acylglycerol-3-phosphate O-acyltransferase (ACOAAGPATAI15), EC 2.3.1.51
   1-anteisopentadecanoyl-sn-glycerol 3-phosphate (12-methyl-tetradecanoyl, anteiso-C15) + fa4coa,Anteiso-C15:0 CoA Anteisopentadecanoyl-CoA => CoA + H+ + 1,2-dianteisopentadecanoyl-sn-glycerol 3-phosphate (12-methyl-tetradecanoyl, anteiso-C15)  (cytosol)
   Genes: WP_002867672.1 or CJSA_RS02590

65. anteisopentadecanoyl-phosphatidate cytidylyltransferase (DASYNAI15), EC 2.7.7.41
   CTP + H+ + 1,2-dianteisopentadecanoyl-sn-glycerol 3-phosphate (12-methyl-tetradecanoyl, anteiso-C15) => CDP-1,2-dianteisopentadecanoylglycerol (12-methyl-tetradecanoyl, anteiso-C15) + Diphosphate  (cytosol)
   Genes: WP_002869557.1 or CJSA_RS06690

66. anteisopentadecanoyl-CDPdiacylglycerolsn-glycerol-3-phosphate 3-phosphatidyltransferase (PGSAAI15), EC 2.7.8.5
   CDP-1,2-dianteisopentadecanoylglycerol (12-methyl-tetradecanoyl, anteiso-C15) + Glycerol 3-phosphate => CMP + H+ + Phosphatidylglycerophosphate (12-methyl-tetradecanoyl, anteiso-C15)  (cytosol)
   Genes: CJSA_RS05310 or WP_002853053.1

67. anteisopentadecanoyl-Phosphatidylglycerophosphate phosphohydrolase (PGPPAI15), EC 3.1.3.27
   H2O + Phosphatidylglycerophosphate (12-methyl-tetradecanoyl, anteiso-C15) => Phosphatidylglycerol (12-methyl-tetradecanoyl, anteiso-C15) + phosphate  (cytosol)
   Genes: CJSA_RS07920 or WP_002851418.1

68. anteisopentadecanoyl-CDPdiacylglycerol-serine O-phosphatidyltransferase (PSSAAI15), EC 2.7.8.8
   CDP-1,2-dianteisopentadecanoylglycerol (12-methyl-tetradecanoyl, anteiso-C15) + L-serine => CMP + H+ + Phosphatidylserine (12-methyl-tetradecanoyl, anteiso-C15)  (cytosol)
   Genes: CJSA_RS05545 or WP_002859122.1

69. anteisopentadecanoyl-phosphatidylserine decarboxylase (PSDAI15), EC 4.1.1.65
   H+ + Phosphatidylserine (12-methyl-tetradecanoyl, anteiso-C15) => CO2 + Phosphatidylethanolamine (12-methyl-tetradecanoyl, anteiso-C15)  (cytosol)
   Genes: CJSA_RS04205 or WP_002859121.1

70. anteisopentadecanoyl-glycerol-3-phosphate O-acyltransferase (G3PATAI15), EC 2.3.1.15
   fa4coa,Anteiso-C15:0 CoA Anteisopentadecanoyl-CoA + Glycerol 3-phosphate + H+ => 1-anteisopentadecanoyl-sn-glycerol 3-phosphate (12-methyl-tetradecanoyl, anteiso-C15) + CoA  (cytosol)
   Genes: WP_014516693.1 or (CJSA_RS01750 and CJSA_RS01610)

71. anteisoheptadecanoyl-1-acylglycerol-3-phosphate O-acyltransferase (ACOAAGPATAI17), EC 2.3.1.51
   1-anteisoheptadecanoyl-sn-glycerol 3-phosphate (14-methyl-hexadecanoyl, anteiso-C17) + fa12coa,Anteiso-C17:0 CoA Anteisoheptadecanoyl-CoA => CoA + 1,2-dianteisoheptadecanoyl-sn-glycerol 3-phosphate (14-methyl-hexadecanoyl, anteiso-C17)  (cytosol)
   Genes: WP_002867672.1 or CJSA_RS02590

72. anteisoheptadecanoyl-phosphatidate cytidylyltransferase (DASYNAI17), EC 2.7.7.41
   CTP + H+ + 1,2-dianteisoheptadecanoyl-sn-glycerol 3-phosphate (14-methyl-hexadecanoyl, anteiso-C17) => CDP-1,2-dianteisoheptadecanoylglycerol (14-methyl-hexadecanoyl, anteiso-C17) + Diphosphate  (cytosol)
   Genes: CJSA_RS06690 or WP_002869557.1

73. anteisoheptadecanoyl-CDPdiacylglycerolsn-glycerol-3-phosphate 3-phosphatidyltransferase (PGSAAI17), EC 2.7.8.5
   CDP-1,2-dianteisoheptadecanoylglycerol (14-methyl-hexadecanoyl, anteiso-C17) + Glycerol 3-phosphate => CMP + H+ + Phosphatidylglycerophosphate (14-methyl-hexadecanoyl, anteiso-C17)  (cytosol)
   Genes: CJSA_RS05310 or WP_002853053.1

74. anteisoheptadecanoyl-Phosphatidylglycerophosphate phosphohydrolase (PGPPAI17), EC 3.1.3.27
   H2O + Phosphatidylglycerophosphate (14-methyl-hexadecanoyl, anteiso-C17) => Phosphatidylglycerol (14-methyl-hexadecanoyl, anteiso-C17) + phosphate  (cytosol)
   Genes: CJSA_RS07920 or WP_002851418.1

75. anteisoheptadecanoyl-CDPdiacylglycerol-serine O-phosphatidyltransferase (PSSAAI17), EC 2.7.8.8
   CDP-1,2-dianteisoheptadecanoylglycerol (14-methyl-hexadecanoyl, anteiso-C17) + L-serine => CMP + H+ + Phosphatidylserine (14-methyl-hexadecanoyl, anteiso-C17)  (cytosol)
   Genes: WP_002859122.1 or CJSA_RS05545

76. anteisoheptadecanoyl-phosphatidylserine decarboxylase (PSDAI17), EC 4.1.1.65
   H+ + Phosphatidylserine (14-methyl-hexadecanoyl, anteiso-C17) => CO2 + Phosphatidylethanolamine (14-methyl-hexadecanoyl, anteiso-C17)  (cytosol)
   Genes: WP_002859121.1 or CJSA_RS04205

77. anteisoheptadecanoyl-glycerol-3-phosphate O-acyltransferase (G3PATAI17), EC 2.3.1.15
   fa12coa,Anteiso-C17:0 CoA Anteisoheptadecanoyl-CoA + Glycerol 3-phosphate => 1-anteisoheptadecanoyl-sn-glycerol 3-phosphate (14-methyl-hexadecanoyl, anteiso-C17) + CoA  (cytosol)
   Genes: WP_014516693.1 or (CJSA_RS01750 and CJSA_RS01610)

78. N-Acyl-L-amino-acid amidohydrolase (ALAAH)
   N-Acyl-L-amino acid + H2O <=> R total + H+ + L-2-Amino acid  (cytosol)
   Genes: WP_002871776.1

79. 6-carboxyhexanoate-CoA ligase (CHCOAL), EC 6.2.1.14
   ATP + CoA + Pimelate => AMP + Pimeloyl-CoA + Diphosphate  (cytosol)

80. Choline dehydrogenase (NADP) (CHOLDH)
   Choline + NADP+ <=> betaine aldehyde + H+ + NADPH  (cytosol)
   Genes: CJSA_RS07635 or WP_002811475.1

81. diacylglycerol kinase (n-C12:0) (DAGK120), EC 2.7.1.107
   1,2-Diacyl-sn-glycerol (didodecanoyl, n-C12:0) + ATP => ADP + H+ + 1,2-didodecanoyl-sn-glycerol 3-phosphate  (cytosol)
   Genes: WP_002883363.1 or CJSA_RS01260

82. CDP-diacylglycerol synthetase (n-C12:0) (DASYN120), EC 2.7.7.41
   CTP + H+ + 1,2-didodecanoyl-sn-glycerol 3-phosphate => CDP-1,2-didodecanoylglycerol + Diphosphate  (cytosol)
   Genes: WP_002869557.1 or CJSA_RS06690

83. Phosphatidylglycerol synthase (n-C12:0) (PGSA120), EC 2.7.8.5
   CDP-1,2-didodecanoylglycerol + Glycerol 3-phosphate => CMP + H+ + Phosphatidylglycerophosphate (didodecanoyl, n-C12:0)  (cytosol)
   Genes: CJSA_RS05310 or WP_002853053.1

84. phosphatidylglycerol phosphate phosphatase (n-C14:0) (PGPP120), EC 3.1.3.27
   H2O + Phosphatidylglycerophosphate (didodecanoyl, n-C12:0) => Phosphatidylglycerol (didodecanoyl, n-C12:0) + phosphate  (cytosol)
   Genes: CJSA_RS07920 or WP_002851418.1

85. Phosphatidylserine syntase (n-C12:0) (PSSA120), EC 2.7.8.8
   CDP-1,2-didodecanoylglycerol + L-serine => CMP + H+ + phosphatidylserine (didodecanoyl, n-C12:0)  (cytosol)
   Genes: WP_002859122.1 or CJSA_RS05545

86. Phosphatidylserine decarboxylase (n-C12:0) (PSD120), EC 4.1.1.65
   H+ + phosphatidylserine (didodecanoyl, n-C12:0) => CO2 + phosphatidylethanolamine (didodecanoyl, n-C12:0)  (cytosol)
   Genes: CJSA_RS04205 or WP_002859121.1

87. diacylglycerol kinase (n-C14:0) (DAGK140), EC 2.7.1.107
   1,2-Diacyl-sn-glycerol (ditetradecanoyl, n-C14:0) + ATP => ADP + H+ + 1,2-ditetradecanoyl-sn-glycerol 3-phosphate  (cytosol)
   Genes: WP_002883363.1 or CJSA_RS01260

88. diacylglycerol kinase (n-C14:1) (DAGK141), EC 2.7.1.107
   1,2-Diacyl-sn-glycerol (ditetradec-7-enoyl, n-C14:1) + ATP => ADP + H+ + 1,2-ditetradec-7-enoyl-sn-glycerol 3-phosphate  (cytosol)
   Genes: CJSA_RS01260 or WP_002883363.1

89. CDP-diacylglycerol synthetase (n-C14:1) (DASYN141), EC 2.7.7.41
   CTP + H+ + 1,2-ditetradec-7-enoyl-sn-glycerol 3-phosphate => CDP-1,2-ditetradec-7-enoylglycerol + Diphosphate  (cytosol)
   Genes: WP_002869557.1 or CJSA_RS06690

90. Phosphatidylglycerol synthase (n-C14:1) (PGSA141), EC 2.7.8.5
   CDP-1,2-ditetradec-7-enoylglycerol + Glycerol 3-phosphate => CMP + H+ + Phosphatidylglycerophosphate (ditetradec-7-enoyl, n-C14:1)  (cytosol)
   Genes: CJSA_RS05310 or WP_002853053.1

91. phosphatidylglycerol phosphate phosphatase (n-C14:1) (PGPP141), EC 3.1.3.27
   H2O + Phosphatidylglycerophosphate (ditetradec-7-enoyl, n-C14:1) => Phosphatidylglycerol (ditetradec-7-enoyl, n-C14:1) + phosphate  (cytosol)
   Genes: WP_002851418.1 or CJSA_RS07920

92. Phosphatidylserine syntase (n-C14:1) (PSSA141), EC 2.7.8.8
   CDP-1,2-ditetradec-7-enoylglycerol + L-serine => CMP + H+ + phosphatidylserine (ditetradec-7-enoyl, n-C14:1)  (cytosol)
   Genes: CJSA_RS05545 or WP_002859122.1

93. Phosphatidylserine decarboxylase (n-C14:1) (PSD141), EC 4.1.1.65
   H+ + phosphatidylserine (ditetradec-7-enoyl, n-C14:1) => CO2 + phosphatidylethanolamine (ditetradec-7-enoyl, n-C14:1)  (cytosol)
   Genes: WP_002859121.1 or CJSA_RS04205

94. diacylglycerol kinase (n-C16:0) (DAGK160), EC 2.7.1.107
   1,2-Diacyl-sn-glycerol (dihexadecanoyl, n-C16:0) + ATP => ADP + H+ + 1,2-dihexadecanoyl-sn-glycerol 3-phosphate  (cytosol)
   Genes: CJSA_RS01260 or WP_002883363.1

95. diacylglycerol kinase (n-C16:1) (DAGK161), EC 2.7.1.107
   1,2-Diacyl-sn-glycerol (dihexadec-9-enoyl, n-C16:1) + ATP => ADP + H+ + 1,2-dihexadec-9-enoyl-sn-glycerol 3-phosphate  (cytosol)
   Genes: WP_002883363.1 or CJSA_RS01260

96. CDP-diacylglycerol synthetase (n-C16:1) (DASYN161), EC 2.7.7.41
   CTP + H+ + 1,2-dihexadec-9-enoyl-sn-glycerol 3-phosphate => CDP-1,2-dihexadec-9-enoylglycerol + Diphosphate  (cytosol)
   Genes: WP_002869557.1 or CJSA_RS06690

97. Phosphatidylglycerol synthase (n-C16:1) (PGSA161), EC 2.7.8.5
   CDP-1,2-dihexadec-9-enoylglycerol + Glycerol 3-phosphate => CMP + H+ + Phosphatidylglycerophosphate (dihexadec-9-enoyl, n-C16:1)  (cytosol)
   Genes: CJSA_RS05310 or WP_002853053.1

98. phosphatidylglycerol phosphate phosphatase (n-C16:1) (PGPP161), EC 3.1.3.27
   H2O + Phosphatidylglycerophosphate (dihexadec-9-enoyl, n-C16:1) => Phosphatidylglycerol (dihexadec-9-enoyl, n-C16:1) + phosphate  (cytosol)
   Genes: WP_002851418.1 or CJSA_RS07920

99. Phosphatidylserine syntase (n-C16:1) (PSSA161), EC 2.7.8.8
   CDP-1,2-dihexadec-9-enoylglycerol + L-serine => CMP + H+ + phosphatidylserine (dihexadec-9-enoyl, n-C16:1)  (cytosol)
   Genes: CJSA_RS05545 or WP_002859122.1

100. Phosphatidylserine decarboxylase (n-C16:1) (PSD161), EC 4.1.1.65
   H+ + phosphatidylserine (dihexadec-9-enoyl, n-C16:1) => CO2 + phosphatidylethanolamine (dihexadec-9enoyl, n-C16:1)  (cytosol)
   Genes: CJSA_RS04205 or WP_002859121.1

101. diacylglycerol kinase (n-C18:0) (DAGK180), EC 2.7.1.107
   1,2-Diacyl-sn-glycerol (dioctadecanoyl, n-C18:0) + ATP => ADP + H+ + 1,2-dioctadecanoyl-sn-glycerol 3-phosphate  (cytosol)
   Genes: WP_002883363.1 or CJSA_RS01260

102. diacylglycerol kinase (n-C18:1) (DAGK181), EC 2.7.1.107
   1,2-Diacyl-sn-glycerol (dioctadec-11-enoyl, n-C18:1) + ATP => ADP + H+ + 1,2-dioctadec-11-enoyl-sn-glycerol 3-phosphate  (cytosol)
   Genes: CJSA_RS01260 or WP_002883363.1

103. CDP-diacylglycerol synthetase (n-C18:1) (DASYN181), EC 2.7.7.41
   CTP + H+ + 1,2-dioctadec-11-enoyl-sn-glycerol 3-phosphate => CDP-1,2-dioctadec-11-enoylglycerol + Diphosphate  (cytosol)
   Genes: WP_002869557.1 or CJSA_RS06690

104. Phosphatidylglycerol synthase (n-C18:1) (PGSA181), EC 2.7.8.5
   CDP-1,2-dioctadec-11-enoylglycerol + Glycerol 3-phosphate => CMP + H+ + Phosphatidylglycerophosphate (dioctadec-11-enoyl, n-C18:1)  (cytosol)
   Genes: CJSA_RS05310 or WP_002853053.1

105. phosphatidylglycerol phosphate phosphatase (n-C18:1) (PGPP181), EC 3.1.3.27
   H2O + Phosphatidylglycerophosphate (dioctadec-11-enoyl, n-C18:1) => Phosphatidylglycerol (dioctadec-11-enoyl, n-C18:1) + phosphate  (cytosol)
   Genes: CJSA_RS07920 or WP_002851418.1

106. Phosphatidylserine syntase (n-C18:1) (PSSA181), EC 2.7.8.8
   CDP-1,2-dioctadec-11-enoylglycerol + L-serine => CMP + H+ + phosphatidylserine (dioctadec-11-enoyl, n-C18:1)  (cytosol)
   Genes: WP_002859122.1 or CJSA_RS05545

107. Phosphatidylserine decarboxylase (n-C18:1) (PSD181), EC 4.1.1.65
   H+ + phosphatidylserine (dioctadec-11-enoyl, n-C18:1) => CO2 + phosphatidylethanolamine (dioctadec-11-enoyl, n-C18:1)  (cytosol)
   Genes: CJSA_RS04205 or WP_002859121.1

108. Ethanolamine-Phosphate Cytidylyltransferase (EPCTX), EC 2.7.7.14
   (2-Aminoethyl)phosphonate + CTP + H+ => CMP-2-aminoethylphosphonate + Diphosphate  (cytosol)
   Genes: CJSA_RS06970

109. glycerol-3-phosphate acyltransferase (C12:0) (G3PAT120), EC 2.3.1.15
   Dodecanoyl-ACP (n-C12:0ACP) + Glycerol 3-phosphate => 1-acyl-sn-glycerol 3-phosphate(2-) + acyl carrier protein  (cytosol)
   Genes: WP_014516693.1 or (CJSA_RS01610 and CJSA_RS01750)

110. 1-tetradecanoyl-sn-glycerol 3-phosphate O-acyltransferase (n-C12:0) (AGPAT120), EC 2.3.1.51
   1-acyl-sn-glycerol 3-phosphate(2-) + Dodecanoyl-ACP (n-C12:0ACP) => acyl carrier protein + 1,2-didodecanoyl-sn-glycerol 3-phosphate  (cytosol)
   Genes: WP_002867672.1 or CJSA_RS02590

111. glycerol-3-phosphate acyltransferase (C14:0) (G3PAT140), EC 2.3.1.15
   Glycerol 3-phosphate + Myristoyl-ACP (n-C14:0ACP) => 1-tetradecanoyl-sn-glycerol 3-phosphate + acyl carrier protein  (cytosol)
   Genes: WP_014516693.1 or (CJSA_RS01750 and CJSA_RS01610)

112. 1-tetradecanoyl-sn-glycerol 3-phosphate O-acyltransferase (n-C14:0) (AGPAT140), EC 2.3.1.51
   1-tetradecanoyl-sn-glycerol 3-phosphate + Myristoyl-ACP (n-C14:0ACP) => acyl carrier protein + 1,2-ditetradecanoyl-sn-glycerol 3-phosphate  (cytosol)
   Genes: CJSA_RS02590 or WP_002867672.1

113. glycerol-3-phosphate acyltransferase (C14:1) (G3PAT141), EC 2.3.1.15
   Glycerol 3-phosphate + cis-tetradec-7-enoyl-[acyl-carrier protein] (n-C14:1) => 1-tetradec-7-enoyl-sn-glycerol 3-phosphate + acyl carrier protein  (cytosol)
   Genes: WP_014516693.1 or (CJSA_RS01750 and CJSA_RS01610)

114. 1-tetradec-7-enoyl-sn-glycerol 3-phosphate O-acyltransferase (n-C14:1) (AGPAT141), EC 2.3.1.51
   1-tetradec-7-enoyl-sn-glycerol 3-phosphate + cis-tetradec-7-enoyl-[acyl-carrier protein] (n-C14:1) => acyl carrier protein + 1,2-ditetradec-7-enoyl-sn-glycerol 3-phosphate  (cytosol)
   Genes: CJSA_RS02590 or WP_002867672.1

115. glycerol-3-phosphate acyltransferase (C16:0) (G3PAT160), EC 2.3.1.15
   Glycerol 3-phosphate + Palmitoyl-ACP (n-C16:0ACP) => 1-hexadecanoyl-sn-glycerol 3-phosphate + acyl carrier protein  (cytosol)
   Genes: WP_014516693.1 or (CJSA_RS01750 and CJSA_RS01610)

116. 1-hexadecanoyl-sn-glycerol 3-phosphate O-acyltransferase (n-C16:0) (AGPAT160), EC 2.3.1.51
   1-hexadecanoyl-sn-glycerol 3-phosphate + Palmitoyl-ACP (n-C16:0ACP) => acyl carrier protein + 1,2-dihexadecanoyl-sn-glycerol 3-phosphate  (cytosol)
   Genes: WP_002867672.1 or CJSA_RS02590

117. glycerol-3-phosphate acyltransferase (C16:1) (G3PAT161), EC 2.3.1.15
   Glycerol 3-phosphate + cis-hexadec-9-enoyl-[acyl-carrier protein] (n-C16:1) => 1-hexadec-9-enoyl-sn-glycerol 3-phosphate + acyl carrier protein  (cytosol)
   Genes: WP_014516693.1 or (CJSA_RS01610 and CJSA_RS01750)

118. 1-hexadec-7-enoyl-sn-glycerol 3-phosphate O-acyltransferase (n-C16:1) (AGPAT161), EC 2.3.1.51
   1-hexadec-9-enoyl-sn-glycerol 3-phosphate + cis-hexadec-9-enoyl-[acyl-carrier protein] (n-C16:1) => acyl carrier protein + 1,2-dihexadec-9-enoyl-sn-glycerol 3-phosphate  (cytosol)
   Genes: CJSA_RS02590 or WP_002867672.1

119. glycerol-3-phosphate acyltransferase (C18:0) (G3PAT180), EC 2.3.1.15
   Glycerol 3-phosphate + Octadecanoyl-ACP (n-C18:0ACP) => 1-octadecanoyl-sn-glycerol 3-phosphate + acyl carrier protein  (cytosol)
   Genes: WP_014516693.1 or (CJSA_RS01610 and CJSA_RS01750)

120. 1-octadecanoyl-sn-glycerol 3-phosphate O-acyltransferase (n-C18:0) (AGPAT180), EC 2.3.1.51
   1-octadecanoyl-sn-glycerol 3-phosphate + Octadecanoyl-ACP (n-C18:0ACP) => acyl carrier protein + 1,2-dioctadecanoyl-sn-glycerol 3-phosphate  (cytosol)
   Genes: WP_002867672.1 or CJSA_RS02590

121. glycerol-3-phosphate acyltransferase (C18:1) (G3PAT181), EC 2.3.1.15
   Glycerol 3-phosphate + cis-octadec-11-enoyl-[acyl-carrier protein] (n-C18:1) => 1-octadec-11-enoyl-sn-glycerol 3-phosphate + acyl carrier protein  (cytosol)
   Genes: WP_014516693.1 or (CJSA_RS01750 and CJSA_RS01610)

122. 1-octadec-7-enoyl-sn-glycerol 3-phosphate O-acyltransferase (n-C18:1) (AGPAT181), EC 2.3.1.51
   1-octadec-11-enoyl-sn-glycerol 3-phosphate + cis-octadec-11-enoyl-[acyl-carrier protein] (n-C18:1) => acyl carrier protein + 1,2-dioctadec-11-enoyl-sn-glycerol 3-phosphate  (cytosol)
   Genes: CJSA_RS02590 or WP_002867672.1

123. glycerol-3-phosphate cytidylyltransferase (G3PCT), EC 2.7.7.39
   CTP + Glycerol 3-phosphate + H+ => CDPglycerol + Diphosphate  (cytosol)
   Genes: WP_002874993.1 or CJSA_RS07130

124. Glycerol-3-Phosphate Dehydrogenase (NAD) (G3PD1), EC 1.1.1.94
   Glycerol 3-phosphate + NAD+ <=> Dihydroxyacetone phosphate + H+ + NADH  (cytosol)
   Genes: CJSA_RS05940 or CJSA_RS05940

125. glycerol-3-phosphate dehydrogenase (NADP) (G3PD2), EC 1.1.1.94
   Glycerol 3-phosphate + NADP+ => Dihydroxyacetone phosphate + H+ + NADPH  (cytosol)
   Genes: CJSA_RS05940 or CJSA_RS05940

126. Phosphatidylcholine:Sterol O-Acyltransferase (HMR_0634), EC 2.3.1.43
   cholesterol + Phosphatidylcholine => lysophosphatidylcholine + cholesterol ester  (cytosol)
   Genes: CJSA_RS01495 or WP_002816245.1

127. Lysolecithin 2,3-acylmutase (LPCHOL23AM)
   2-Acyl-Sn-Glycero-3-Phosphocholine <=> lysophosphatidylcholine  (cytosol)
   Genes: WP_002854369.1 or CJSA_RS06985 or CJSA_RS01760

128. anteisoheptadecanoyl-Diacylglycerol kinase (IAHDGK), EC 2.7.1.107
   1,2-Dianteisoheptadecanoyl-sn-glycerol + ATP => ADP + H+ + 1,2-dianteisoheptadecanoyl-sn-glycerol 3-phosphate (14-methyl-hexadecanoyl, anteiso-C17)  (cytosol)
   Genes: WP_002883363.1 or CJSA_RS01260

129. anteisopentadecanoyl-Diacylglycerol kinase (IAPDGK), EC 2.7.1.107
   1,2-Dianteisopentadecanoyl-sn-glycerol + ATP => ADP + H+ + 1,2-dianteisopentadecanoyl-sn-glycerol 3-phosphate (12-methyl-tetradecanoyl, anteiso-C15)  (cytosol)
   Genes: WP_002883363.1 or CJSA_RS01260

130. isoheptadecanoyl-Diacylglycerol kinase (IHDGK), EC 2.7.1.107
   1,2-Diisoheptadecanoyl-sn-glycerol + ATP => ADP + H+ + 1,2-diisoheptadecanoyl-sn-glycerol 3-phosphate (15-methyl-hexadecanoyl, iso-C17)  (cytosol)
   Genes: WP_002883363.1 or CJSA_RS01260

131. isohexadecanoyl-Diacylglycerol kinase (IHXDGK), EC 2.7.1.107
   1,2-Diisohexadecanoyl-sn-glycerol + ATP => ADP + H+ + 1,2-diisohexadecanoyl-sn-glycerol 3-phosphate (14-methyl-pentadecanoyl, iso-C16)  (cytosol)
   Genes: WP_002883363.1 or CJSA_RS01260

132. isopentadecanoyl-Diacylglycerol kinase (IPDGK), EC 2.7.1.107
   1,2-Diisopentadecanoyl-sn-glycerol + ATP => ADP + H+ + 1,2-diisopentadecanoyl-sn-glycerol 3-phosphate (13-methyl-tetradecanoyl, iso-C15)  (cytosol)
   Genes: WP_002883363.1 or CJSA_RS01260

133. isotetradecanoyl-Diacylglycerol kinase (ITDGK), EC 2.7.1.107
   1,2-Diisotetradecanoyl-sn-glycerol + ATP => ADP + H+ + 1,2-diisotetradecanoyl-sn-glycerol 3-phosphate (12-methyl-tridecanoyl, iso-C14)  (cytosol)
   Genes: CJSA_RS01260 or WP_002883363.1

134. CTP:N-methylethanolamine-phosphate cytidylyltransferase (MEAPCT)
   N-methylethanolaminium phosphate(1-) + CTP + H+ <=> CDP-N-methylethanolamine + Diphosphate  (cytosol)
   Genes: CJSA_RS07905

135. Phosphoethanolamine Cytidyltransferase (PETHCT), EC 2.7.7.14
   CTP + O-phosphonatoethanaminium(1-) + H+ => CDP-ethanolamine(1-) + Diphosphate  (cytosol)
   Genes: CJSA_RS06970

136. Alkyl Acylglycerol Phosphoethanolamine Transferase (AGLPET)
   1-alkyl 2-acylglycerol + CDP-ethanolamine(1-) + H+ => 1-alkyl 2-acylglycerol 3-phosphoethanolamine + CMP + H2O  (cytosol)
   Genes: CJSA_RS02150 or WP_002858494.1

Genes: CJSA_RS00590, WP_002851630.1, WP_002867672.1, CJSA_RS02590, CJSA_RS02150, WP_002858494.1, WP_002871776.1, CJSA_RS07635, WP_002811475.1, WP_002883363.1, CJSA_RS01260, WP_002869557.1, CJSA_RS06690, CJSA_RS06970, WP_014516693.1, CJSA_RS01610, CJSA_RS01750, WP_002874993.1, CJSA_RS07130, CJSA_RS05940, CJSA_RS01495, WP_002816245.1, WP_002854369.1, CJSA_RS06985, CJSA_RS01760, CJSA_RS07905, CJSA_RS07920, WP_002851418.1, CJSA_RS05310, WP_002853053.1, CJSA_RS04205, WP_002859121.1, WP_002859122.1, CJSA_RS05545